One subsystem of AGORA2 Acinetobacter baumannii AB 1650 8, a genome-scale metabolic model of Acinetobacter baumannii AB 1650 8, version 2.01: 6 reactions and 2 genes.

reaction | equation | compartment | EC | gene rule | PMID
Chloramphenicol Microbiota nitroreduction | Chloramphenicol + H+ + NADPH <-> H2O + NADP+ + Nitrosochloramphenicol | cytosol | - | 1221250.3.3427.peg or 1221250.3.3522.peg | -
Cytochrome Cbb3 oxidase (Ubiquinol), periplasmatic | 4 H+ [cytosol] + 0.5 O2 [cytosol] + Ubiquinol-8 [cytosol] -> H2O [cytosol] + 4 H+ [periplasm] + Ubiquinone-8 [cytosol] | several | - | - | -
Clonazepam Microbiota nitroreduction | Clonazepam + 3 H+ + 3 NADPH <-> 7-Aminoclonazepam + 2 H2O + 3 NADP+ | cytosol | - | 1221250.3.3427.peg or 1221250.3.3522.peg | -
H+/K+ Gastric/Non-Gastric P-ATPase And ABC ATPase, periplasmatic | ATP [cytosol] + H2O [cytosol] + potassium [periplasm] -> ADP [cytosol] + H+ [periplasm] + potassium [cytosol] + phosphate [cytosol] | several | 3.6.3.10, 3.6.3.12 | - | -
Nitrazepam Microbiota nitroreduction | 3 H+ + 3 NADPH + Nitrazepam, Benzalin, Neozepam <-> 7-Amino Nitrozepam + 2 H2O + 3 NADP+ | cytosol | - | 1221250.3.3427.peg or 1221250.3.3522.peg | -
NAD(P) transhydrogenase, periplasmatic | 2 H+ [periplasm] + NADH [cytosol] + NADP+ [cytosol] -> 2 H+ [cytosol] + NAD+ [cytosol] + NADPH [cytosol] | several | 1.6.1.1 | - | -

Genes: 1221250.3.3427.peg, 1221250.3.3522.peg

Subsystem: Drug metabolism